One subsystem of iNovo_engineered_2022 (GLBRC/iNovo), a genome-scale metabolic model of an organism or community that the file does not name: 9 reactions and 11 genes.
The model file names no subsystems; reactions are grouped by the subsystem or pathway that their identifiers have in BiGG, VMH, KEGG or MetaCyc, so a group may be only a fragment of its pathway.

- N-Succinyl-LL-2,6-diaminoheptanedioate + water → Succinate + LL-2,6-Diaminoheptanedioate in the cytosol. N-Succinyl-LL-2,6-diaminoheptanedioate amidohydrolase, encoded by SARO_RS02900. KEGG R02734.
- LL-2,6-Diaminoheptanedioate ⇌ meso-2,6-Diaminoheptanedioate in the cytosol. LL-2,6-Diaminoheptanedioate 2-epimerase, encoded by SARO_RS07030. KEGG R02735.
- meso-2,6-Diaminoheptanedioate → Lysine + Carbon dioxide in the cytosol. meso-2,6-diaminoheptanedioate carboxy-lyase, encoded by SARO_RS11760 or SARO_RS13580. KEGG R00451.
- ATP + UDP-N-acetylmuramoyl-L-alanyl-D-glutamate + meso-2,6-Diaminoheptanedioate → ADP + Orthophosphate + UDP-N-acetylmuramoyl-L-alanyl-gamma-D-glutamyl-meso-2,6-diaminopimelate in the cytosol. UDP-N-acetylmuramoyl-L-alanyl-D-glutamate:(L)-meso-2,6-diaminoheptanedioate gamma-ligase (ADP-forming), encoded by SARO_RS05625. KEGG R02788.
- ATP + UDP-N-acetylmuramoyl-L-alanyl-gamma-D-glutamyl-meso-2,6-diaminopimelate + D-Alanyl-D-alanine → ADP + Orthophosphate + UDP-N-acetylmuramoyl-L-alanyl-D-glutamyl-6-carboxy-L-lysyl-D-alanyl-D-alanine in the cytosol. UDP-N-acetylmuramoyl-L-alanyl-D-glutamyl-meso-2,6-diaminoheptanedioate:D-alanyl-D-alanine ligase(ADP-forming), encoded by SARO_RS05630. KEGG R04617.
- N-Succinyl-LL-2,6-diaminoheptanedioate + 2-Oxoglutarate ⇌ N-Succinyl-2-L-amino-6-oxoheptanedioate + L-glutamate in the cytosol. N-Succinyl-L-2,6-diaminoheptanedioate:2-oxoglutarate amino-transferase, encoded by SARO_RS15955. KEGG R04475.
- L-Aspartate 4-semialdehyde + Pyruvate → (2S,4S)-4-Hydroxy-2,3,4,5-tetrahydrodipicolinate + water in the cytosol. L-aspartate-4-semialdehyde hydro-lyase, encoded by SARO_RS07235 or SARO_RS17290. KEGG R10147.
- (2S,4S)-4-Hydroxy-2,3,4,5-tetrahydrodipicolinate + NADH + H+ → 2,3,4,5-Tetrahydrodipicolinate + NAD+ + water in the cytosol. 2,3,4,5-tetrahydrodipicolinate:NAD+ 4-oxidoreductase, encoded by SARO_RS00020. KEGG R04198.
- Succinyl-CoA + 2,3,4,5-Tetrahydrodipicolinate + water → CoA + N-Succinyl-2-L-amino-6-oxoheptanedioate in the cytosol. Succinyl-CoA:2,3,4,5-tetrahydropyridine-2,6-dicarboxylate N-succinyltransferase, encoded by SARO_RS09185. KEGG R04365.

Genes: SARO_RS11760, SARO_RS13580, SARO_RS02900, SARO_RS07030, SARO_RS05625, SARO_RS00020, SARO_RS09185, SARO_RS15955, SARO_RS05630, SARO_RS07235, SARO_RS17290

Subsystem: Lysine biosynthesis